One subsystem of AGORA2 Mycobacterium avium subsp paratuberculosis S5, a genome-scale metabolic model of Mycobacterium avium subsp paratuberculosis S5, version 2.01: 12 reactions and 14 genes.
Reactions are grouped by the subsystem they have in other AGORA2 strains.

1. acyl-carrier protein synthase, EC 2.7.8.7
   apoprotein + CoA => acyl carrier protein + H+ + adenosine 3,5-bismonophosphate(4-)  (cytoplasm)
   Genes: D522_RS05330 or D522_RS14065 or WP_003875409.1
   MetaNetX MNXR81542

2. ATP:Pantothenate 4-Phosphotransferase, EC 2.7.1.33
   ATP + pantetheine <=> ADP + H+ + Pantetheine 4-phosphate  (cytoplasm)
   Genes: 1247747.5.3058_7.peg or 1247747.5.543_9.peg
   MetaNetX MNXR5843

3. Phosphopantetheine Adenylyltransferase (Ec 2.7.7.3)
   ATP + H+ + Pantetheine 4-phosphate => Dephospho-CoA + Diphosphate  (cytoplasm)
   Genes: 1247747.5.3393_15.peg
   MetaNetX MNXR4514

4. Dephospho Coenzyme A Kinase, EC 2.7.1.24
   ATP + Dephospho-CoA => ADP + CoA + H+  (cytoplasm)
   Genes: 1247747.5.1727_12.peg
   Rhea 18248; KEGG R00130; MetaNetX MNXR97762

5. 2 dehydropantoate formaldehyde lyase 3 methyl 2 oxobutanoate forming
   2-Dehydropantoate <=> 3-methyl-2-oxobutanoate + formaldehyde  (cytoplasm)
   Genes: D522_RS05900
   MetaNetX MNXR7147

6. 3-methyl-2-oxobutanoate hydroxymethyltransferase, EC 2.1.2.11
   3-methyl-2-oxobutanoate + H2O + 5,10-Methylenetetrahydrofolate => 2-Dehydropantoate + 5,6,7,8-Tetrahydrofolate  (cytoplasm)
   Genes: 1247747.5.2462.peg
   MetaNetX MNXR3626

7. 2-dehydropantoate 2-reductase, EC 1.1.1.169
   2-Dehydropantoate + H+ + NADPH => NADP+ + (R)-Pantoate  (cytoplasm)
   Genes: 1247747.5.1438.peg or 1247747.5.4493.peg

8. pantothenate synthase, EC 6.3.2.1
   beta-alanine + ATP + (R)-Pantoate => AMP + H+ + (R)-Pantothenate + Diphosphate  (cytoplasm)
   Genes: 1247747.5.541.peg
   MetaNetX MNXR4088

9. Pantothenate Kinase, EC 2.7.1.33
   ATP + (R)-Pantothenate => D-4-Phosphopantothenate + ADP + H+  (cytoplasm)
   Genes: 1247747.5.3058_7.peg or 1247747.5.543_9.peg
   Rhea 16376; KEGG R03018; MetaNetX MNXR103050

10. Phosphopantothenate-Cysteine Ligase, EC 6.3.2.-, 6.3.2.5
   D-4-Phosphopantothenate + ATP + L-cysteine => N-((R)-4-Phosphopantothenoyl)-L-cysteine + AMP + H+ + Diphosphate  (cytoplasm)
   Genes: D522_RS07060
   Rhea 25159; KEGG R04230; MetaNetX MNXR103120

11. Phosphopantothenoylcysteine Decarboxylase, EC 4.1.1.36
   N-((R)-4-Phosphopantothenoyl)-L-cysteine + H+ => CO2 + Pantetheine 4-phosphate  (cytoplasm)
   Genes: 1247747.5.1506.peg
   Rhea 16796; KEGG R03269; MetaNetX MNXR103098

12. (R)-4-Phosphopantothenate:L-Cysteine Ligase Ec:6.3.2.5
   D-4-Phosphopantothenate + CTP + L-cysteine => N-((R)-4-Phosphopantothenoyl)-L-cysteine + CMP + H+ + Diphosphate  (cytoplasm)
   Genes: 1247747.5.1506.peg
   MetaNetX MNXR4400

Subsystem: CoA synthesis